AGORA2 Escherichia coli H299: Fatty acid oxidation
Organism: Escherichia coli H299
21 reactions and 24 genes.

reaction | equation | compartment | EC | gene rule | PMID
acetyl-CoA C-acyltransferase (butanoyl-CoA) (r) | Acetyl-CoA + Butanoyl-CoA <-> 3-Oxohexanoyl-CoA + Coenzyme A | cytosol | 2.3.1.16 | (ECOG_RS02060 or WP_000531905.1 or WP_000438701.1 or ECOG_RS09645 or ECOG_RS10190) or (ECOG_RS10190 or ECOG_RS07345 or WP_000786539.1 or ECOG_RS09645 or ECOG_RS02060 or WP_000656041.1) | -
acetyl-CoA C-acyltransferase (hexanoyl-CoA) (r) | Acetyl-CoA + Hexanoyl-CoA (n-C6:0CoA) <-> 3-Oxooctanoyl-CoA + Coenzyme A | cytosol | 2.3.1.16 | ECOG_RS02060 or WP_000531905.1 or WP_000438701.1 or ECOG_RS09645 or ECOG_RS10190 | -
acetyl-CoA C-acyltransferase (octanoyl-CoA) (r) | Acetyl-CoA + Octanoyl-CoA (n-C8:0CoA) <-> 3-Oxodecanoyl-CoA + Coenzyme A | cytosol | 2.3.1.16 | ECOG_RS10190 or ECOG_RS09645 or WP_000531905.1 or WP_000438701.1 or ECOG_RS02060 | -
acetyl-CoA C-acyltransferase (decanoyl-CoA) (r) | Acetyl-CoA + Decanoyl-CoA (n-C10:0CoA) <-> 3-Oxododecanoyl-CoA + Coenzyme A | cytosol | 2.3.1.16 | ECOG_RS10190 or ECOG_RS09645 or WP_000438701.1 or WP_000531905.1 or ECOG_RS02060 | -
acetyl-CoA C-acyltransferase (dodecanoyl-CoA) (r) | Acetyl-CoA + Dodecanoyl-CoA (n-C12:0CoA) <-> 3-Oxotetradecanoyl-CoA + Coenzyme A | cytosol | 2.3.1.16 | WP_000531905.1 or WP_000438701.1 or ECOG_RS02060 or ECOG_RS10190 or ECOG_RS09645 | -
acetyl-CoA C-acyltransferase (tetradecanoyl-CoA) (r) | Acetyl-CoA + Tetradecanoyl-CoA (n-C14:0CoA) <-> 3-oxopalmitoyl-CoA(4-) + Coenzyme A | cytosol | 2.3.1.16 | ECOG_RS09645 or ECOG_RS10190 or ECOG_RS02060 or WP_000531905.1 or WP_000438701.1 | -
O-Acylcarnitine acylhydrolase | Water + O-Acylcarnitine <-> R total + L-Carnitine + proton | cytosol | - | WP_000815435.1 or ECOG_RS18115 | -
crotonobetainyl-CoA: carnitine CoA transferase | L-Carnitine + crotonobetainyl-CoA <-> L-Carnitinyl-CoA + crotonobetaine | cytosol | 2.8.3.21 | ECOG_RS21565 | -
Butyrobetainyl-CoA conversion to crotonobetainyl-CoA | gamma-butyrobetainyl-CoA + Nicotinamide adenine dinucleotide <-> crotonobetainyl-CoA + proton + Nicotinamide adenine dinucleotide - reduced | cytosol | - | - | -
Acylcoa Hydrolase, Cis, Cis-11, 14-Eicosadienoyl Coenzyme A | cis,cis-11,14-eicosadienoyl-CoA + Water -> Coenzyme A + Cis,Cis-11,14-Eicosadienoic Acid + proton | cytosol | - | ECOG_RS10525 or ECOG_RS20070 or WP_000419035.1 | -
(13Z,16Z)-Docosadi-13,16-enoyl-CoA hydrolase | (13Z,16Z)-Docosadi-13,16-enoyl-CoA + Water <-> Coenzyme A + 13,16-Docosadienoic acid + 2 proton | cytosol | - | WP_000419035.1 or ECOG_RS10525 or ECOG_RS20070 | -
fatty-acyl-ACP hydrolase | Water + Octanoyl-ACP (n-C8:0ACP) -> acyl carrier protein + proton + octanoate (n-C8:0) | cytosol | 3.1.2.21 | ECOG_RS10525 or ECOG_RS20070 or WP_000419035.1 | -
Acetyl Coenzyme A Acp Transacylase | acyl carrier protein + Acetyl-CoA <-> Acetyl-ACP + Coenzyme A | cytosol | 2.3.1.38 | ECOG_RS16220 and ECOG_RS16200 | -
fatty-acyl-ACP hydrolase | Decanoyl-ACP (n-C10:0ACP) + Water <-> acyl carrier protein + caprate + proton | cytosol | - | WP_000419035.1 or ECOG_RS10525 or ECOG_RS20070 | -
Malonyl Coenzyme A-Acp Transacylase | acyl carrier protein + Malonyl-CoA <-> Coenzyme A + Malonyl-[acyl-carrier protein] | cytosol | 2.3.1.85 | ECOG_RS16215 | -
(3S)-3-Hydroxyacyl-CoA:NAD+ oxidoreductase | (S)-3-Hydroxyacyl-CoA + Nicotinamide adenine dinucleotide <-> 3-Oxoacyl-CoA + proton + Nicotinamide adenine dinucleotide - reduced | cytosol | - | ECOG_RS02055 or ECOG_RS09650 | -
Palmitoyl Coenzyme A Hydrolase | clupanodonyl CoA + Water -> clupanodonic acid + Coenzyme A + proton | cytosol | 3.1.2.2 | ECOG_RS20070 or ECOG_RS10525 or WP_000419035.1 | -
Palmitoyl Coenzyme A Hydrolase | 11Z,14Z,17Z-Eicosatrienoyl Coenzyme A + Water -> 11,14,17-Eicosatrienoic acid + Coenzyme A + proton | cytosol | 3.1.2.2 | WP_000419035.1 or ECOG_RS10525 or ECOG_RS20070 | -
Palmitoyl Coenzyme A Hydrolase | adrenyl coenzyme A + Water -> adrenic acid + Coenzyme A + proton | cytosol | 3.1.2.2 | ECOG_RS20070 or ECOG_RS10525 or WP_000419035.1 | -
Palmitoyl-CoA:retinol O-acyltransferase | O2 + Palmitoyl-CoA (n-C16:0CoA) + All-trans-Retinol -> Retinyl Palmitate + Coenzyme A + Water | cytosol | - | WP_000086716.1 or ECOG_RS09865 or WP_000582963.1 | -
(5-Glutamyl)-Peptide:Amino-Acid 5-Glutamyltransferase Arachidonic Acid Metabolism | Water + leukotriene C4(2-) <-> L-glutamate + Leukotriene D4 | cytosol | 3.4.19.14 | WP_000513758.1 or WP_000568396.1 | -

Genes: ECOG_RS02060, WP_000531905.1, WP_000438701.1, ECOG_RS09645, ECOG_RS10190, ECOG_RS07345, WP_000786539.1, WP_000656041.1, WP_000815435.1, ECOG_RS18115, ECOG_RS16220, ECOG_RS16200, ECOG_RS10525, ECOG_RS20070, WP_000419035.1, ECOG_RS21565, ECOG_RS02055, ECOG_RS09650, ECOG_RS16215, WP_000086716.1, ECOG_RS09865, WP_000582963.1, WP_000513758.1, WP_000568396.1